Aminoacyl-tRNA biosynthesis in Mycoplasma penetrans (strain HF-2)
Subsystem of Path2Models BMID000000141275, a genome-scale metabolic model of Mycoplasma penetrans (strain HF-2). It holds 25 reactions and 48 genes.
The model assigns no subsystems; reactions are grouped by the KEGG pathway of their KEGG reaction, so a group may be only a fragment of its pathway. Arrows are two-way because the pipeline did not curate directions.

reaction | equation | compartment | EC | gene rule | PMID
10-Formyltetrahydrofolate:L-methionyl-tRNA N-formyltransferase | (6S)-5,6,7,8-tetrahydrofolate + N-formylmethionyl-tRNA(fMet) <=> 10-formyltetrahydrofolate(2-) + Met-tRNA(Met) | intracellular | 2.1.2.9 | MYPE500 | -
L-Methionine:tRNAMet ligase (AMP-forming) | H(+) + diphosphate(3-) + AMP + Met-tRNA(Met) <=> ATP + L-methionine zwitterion + tRNA(Met) | intracellular | 6.1.1.10 | MYPE9380 or MetaCyc_GJBP_967_MONOMER | -
L-Cysteine:tRNA(Cys) ligase (AMP-forming) | H(+) + ATP + L-cysteine zwitterion + tRNA(Cys) <=> diphosphate(3-) + AMP + L-cysteinyl-tRNA(Cys) | intracellular | 6.1.1.16 | MYPE220 or MetaCyc_GJBP_933_MONOMER or MetaCyc_GJBP_22_MONOMER | -
L-glutamate:tRNA(Glu) ligase (AMP-forming) | ATP + L-glutamate + tRNA(Glu) <=> diphosphate(3-) + AMP + L-glutamyl-tRNA(Glu) | intracellular | 6.1.1.17, 6.1.1.24 | MYPE10370 or MetaCyc_GJBP_1064_MONOMER | -
Glu-tRNA(Gln):L-glutamine amido-ligase(ADP-forming) | H2O + ATP + L-glutamine zwitterion + L-glutamyl-tRNA(Glu) <=> 2 H(+) + ADP + L-glutamate + Gln-tRNA(Gln) + phosphate | intracellular | 6.3.5.7 | MYPE2090 or MYPE2100 or MYPE2110 or MetaCyc_GJBP_217_MONOMER or MetaCyc_GJBP_218_MONOMER or MetaCyc_GJBP_219_MONOMER | -
L-Glutamine:tRNA(Gln) ligase (AMP-forming) | H(+) + diphosphate(3-) + AMP + Gln-tRNA(Gln) <=> ATP + L-glutamine zwitterion + tRNA(Gln) | intracellular | 6.1.1.18 | - | -
Asp-tRNA(Asn):L-glutamine amido-ligase (ADP-forming) | H2O + ATP + L-glutamine zwitterion + L-aspartyl-tRNA(Asn) <=> 2 H(+) + ADP + L-glutamate + Asn-tRNA(Asn) + phosphate | intracellular | 6.3.5.6 | MYPE2090 or MYPE2100 or MYPE2110 | -
L-Asparagine:tRNA(Asn) ligase (AMP-forming) | H(+) + diphosphate(3-) + AMP + Asn-tRNA(Asn) <=> L-asparagine zwitterion + ATP + tRNA(Asn) | intracellular | 6.1.1.22 | MYPE4040 or MetaCyc_GJBP_429_MONOMER | -
L-Glutamate:tRNA(Gln) ligase (AMP-forming) | H(+) + ATP + tRNA(Gln) + L-glutamate <=> diphosphate(3-) + AMP + L-glutamyl-tRNA(Glu) | intracellular | 6.1.1.24 | MetaCyc_GJBP_1064_MONOMER | -
L-Isoleucine:tRNA(Ile) ligase (AMP-forming) | H(+) + diphosphate(3-) + AMP + L-isoleucyl-tRNA(Ile) <=> L-isoleucine zwitterion + ATP + tRNA(Ile) | intracellular | 6.1.1.5 | MYPE8820 or MetaCyc_GJBP_912_MONOMER | -
L-Histidine:tRNA(His) ligase (AMP-forming) | H(+) + diphosphate(3-) + AMP + L-histidyl-tRNA(His) <=> L-histidine zwitterion + ATP + tRNA(His) | intracellular | 6.1.1.21 | MYPE2860 or MetaCyc_GJBP_298_MONOMER | -
L-Phenylalanine:tRNA(Ala) ligase (AMP-forming) | H(+) + diphosphate(3-) + AMP + L-phenylalanyl-tRNA(Phe) <=> ATP + tRNA(Phe) + L-phenylalanine | intracellular | 6.1.1.20 | MYPE9260 or MYPE9270 or MetaCyc_GJBP_955_MONOMER or MetaCyc_GJBP_956_MONOMER | -
L-Arginine:tRNA(Arg) ligase (AMP-forming) | 2 H(+) + diphosphate(3-) + AMP + Arg-tRNA(Arg) <=> ATP + L-argininium(1+) + tRNA(Arg) | intracellular | 6.1.1.19 | MYPE6120 or MetaCyc_GJBP_638_MONOMER | -
glycine:tRNA(Gly) ligase (AMP-forming) | H(+) + diphosphate(3-) + AMP + glycyl-tRNA(Gly) <=> glycine + ATP + tRNA(Gly) | intracellular | 6.1.1.14 | MYPE3390 or MetaCyc_GJBP_353_MONOMER | -
L-Aspartate:tRNA(Asp) ligase (AMP-forming) | ATP + L-aspartate(1-) + tRNA(Asp) <=> diphosphate(3-) + AMP + L-aspartyl-tRNA(Asn) | intracellular | 6.1.1.12, 6.1.1.23 | MYPE2870 or MetaCyc_GJBP_299_MONOMER | -
L-Serine:tRNA(Ser) ligase (AMP-forming) | H(+) + diphosphate(3-) + AMP + L-seryl-tRNA(Ser) <=> ATP + L-serine + tRNA(Ser) | intracellular | 6.1.1.11 | MYPE4060 or MetaCyc_GJBP_431_MONOMER | -
L-serine:tRNASec ligase (AMP-forming) | H(+) + ATP + L-serine + tRNA(Sec) <=> diphosphate(3-) + AMP + L-seryl-tRNA(Sec) | intracellular | 6.1.1.11 | MYPE4060 or MetaCyc_GJBP_431_MONOMER | -
L-Valine:tRNAVal ligase (AMP-forming) | H(+) + diphosphate(3-) + AMP + L-valyl-tRNA(Val) <=> L-valine zwitterion + ATP + tRNA(Val) | intracellular | 6.1.1.9 | MYPE420 or MetaCyc_GJBP_42_MONOMER | -
L-Alanine:tRNA(Ala) ligase (AMP-forming) | H(+) + diphosphate(3-) + AMP + Ala-tRNA(Ala) <=> ATP + L-alanine zwitterion + tRNA(Ala) | intracellular | 6.1.1.7 | MYPE8540 or MetaCyc_GJBP_885_MONOMER | -
L-Lysine:tRNALys ligase (AMP-forming) | H(+) + ATP + L-lysinium(1+) + MNXM95609 <=> diphosphate(3-) + AMP + L-lysyl-tRNA(Lys) | intracellular | 6.1.1.6 | MYPE8420 or MetaCyc_GJBP_873_MONOMER | -
L-Leucine:tRNA(Leu) ligase (AMP-forming) | H(+) + diphosphate(3-) + AMP + Leu-tRNA(Leu) <=> L-leucine zwitterion + ATP + tRNA(Leu) | intracellular | 6.1.1.4 | MYPE3890 or MetaCyc_GJBP_413_MONOMER | -
L-Threonine:tRNA(Thr) ligase (AMP-forming) | H(+) + diphosphate(3-) + AMP + L-threonyl-tRNA(Thr) <=> L-threonine zwitterion + ATP + tRNA(Thr) | intracellular | 6.1.1.3 | MYPE2740 or MetaCyc_GJBP_286_MONOMER | -
L-Tryptophan -tRNA(Trp) ligase (AMP-forming) | H(+) + diphosphate(3-) + AMP + L-tryptophyl-tRNA(Trp) <=> ATP + tRNA(Trp) + L-tryptophan zwitterion | intracellular | 6.1.1.2 | MYPE4580 or MetaCyc_GJBP_483_MONOMER | -
L-Tyrosine:tRNA(Tyr) ligase (AMP-forming) | H(+) + diphosphate(3-) + AMP + L-tyrosyl-tRNA(Tyr) <=> ATP + L-tyrosine zwitterion + tRNA(Tyr) | intracellular | 6.1.1.1 | MYPE7960 or MetaCyc_GJBP_827_MONOMER | -
L-proline:tRNA(Pro) ligase (AMP-forming) | H(+) + diphosphate(3-) + AMP + L-prolyl-tRNA(Pro) <=> L-proline + ATP + tRNA(Pro) | intracellular | 6.1.1.15 | MYPE8010 or MetaCyc_GJBP_832_MONOMER | -

Genes: MYPE500, MYPE10370, MetaCyc_GJBP_1064_MONOMER, MYPE8820, MetaCyc_GJBP_912_MONOMER, MYPE4040, MetaCyc_GJBP_429_MONOMER, MYPE2860, MetaCyc_GJBP_298_MONOMER, MYPE9260, MYPE9270, MetaCyc_GJBP_955_MONOMER, MetaCyc_GJBP_956_MONOMER, MYPE6120, MetaCyc_GJBP_638_MONOMER, MYPE220, MetaCyc_GJBP_933_MONOMER, MetaCyc_GJBP_22_MONOMER, MYPE3390, MetaCyc_GJBP_353_MONOMER, MYPE2870, MetaCyc_GJBP_299_MONOMER, MYPE4060, MetaCyc_GJBP_431_MONOMER, MYPE9380, MetaCyc_GJBP_967_MONOMER, MYPE420, MetaCyc_GJBP_42_MONOMER, MYPE8540, MetaCyc_GJBP_885_MONOMER, MYPE8420, MetaCyc_GJBP_873_MONOMER, MYPE3890, MetaCyc_GJBP_413_MONOMER, MYPE2740, MetaCyc_GJBP_286_MONOMER, MYPE4580, MetaCyc_GJBP_483_MONOMER, MYPE7960, MetaCyc_GJBP_827_MONOMER, MYPE8010, MetaCyc_GJBP_832_MONOMER, MYPE2090, MYPE2100, MYPE2110, MetaCyc_GJBP_217_MONOMER, MetaCyc_GJBP_218_MONOMER, MetaCyc_GJBP_219_MONOMER